De Novo Triacylglycerol Biosynthesis TG(10:0/i-16:0/i-16:0) (SMP0108883, PW109926)

Organism: Bos taurus
Category: Metabolic

Summary:
A triglyceride (TG, triacylglycerol, TAG, or triacylglyceride) is an ester derived from glycerol and three fatty acids. Triglycerides are the main constituents of body fat in humans and other animals, as well as vegetable fat. They are also present in the blood to enable the bidirectional transference of adipose fat and blood glucose from the liver, and are a major component of human skin oils (Wikipedia). De novo biosynthesis of triglycerides is also known as the phosphatidic acid pathway, and it is mainly associated with the liver and adipose tissue. All membrane-localized enzymes are coloured dark green in the image. First, dihydroxyacetone phosphate (or glycerone phosphate) from glycolysis is used by the cytosolic enzyme glycerol-3-phosphate dehydrogenase [NAD(+)] to synthesize sn-glycerol 3-phosphate. Second, the mitochondrial outer membrane enzyme glycerol-3-phosphate acyltransferase esterifies an acyl-group to the sn-1 position of sn-glycerol 3-phosphate to form 1-acyl-sn-glycerol 3-phosphate (lysophosphatidic acid or LPA). The next three steps are localized to the endoplasmic reticulum membrane. The enzyme 1-acyl-sn-glycerol-3-phosphate acyltransferase converts LPA into phosphatidic acid (1,2-diacyl-sn-glycerol 3-phosphate) by esterifying an acyl-group to the sn-2 position of the glycerol backbone. Next, magnesium-dependent phosphatidate phosphatase catalyzes the conversion of phosphatidic acid into diacylglycerol. Last, the enzyme diacylglycerol O-acyltransferase synthesizes triacylglycerol from diacylglycerol and a fatty acyl-CoA.

Proteins:
Glycerol-3-phosphate dehydrogenase [NAD(+)], cytoplasmic (GPD1, Q5EA88); Dihydroxyacetone phosphate acyltransferase (GNPAT, A4IF87); Lipin 1 (LPIN1, E1BPE8); Diacylglycerol O-acyltransferase 1 (DGAT1, Q8MK44); 1-acyl-sn-glycerol-3-phosphate acyltransferase alpha (AGPAT1, Q95JH2)

Metabolites:
Coenzyme A; DG(10:0/i-16:0/0:0); Decanoyl-CoA; Dihydroxyacetone phosphate; Glycerol 3-phosphate; Hydrogen Ion; Isohexadecanoyl-CoA; LPA(10:0/0:0); NAD; NADH; PA(10:0/i-16:0); Phosphate; TG(10:0/i-16:0/i-16:0); Water

Reactions and transport:
1. NADH + Dihydroxyacetone phosphate + Hydrogen Ion => NAD + Glycerol 3-phosphate; enzyme: Glycerol-3-phosphate dehydrogenase [NAD(+)], cytoplasmic (GPD1)
2. Decanoyl-CoA + Glycerol 3-phosphate => Coenzyme A + LPA(10:0/0:0); enzyme: Dihydroxyacetone phosphate acyltransferase (GNPAT)
3. Transport: LPA(10:0/0:0) [Mitochondrial Outer Membrane] => LPA(10:0/0:0) [Endoplasmic Reticulum Membrane]
4. Isohexadecanoyl-CoA + LPA(10:0/0:0) => Coenzyme A + PA(10:0/i-16:0); enzyme: 1-acyl-sn-glycerol-3-phosphate acyltransferase alpha (AGPAT1)
5. Water + PA(10:0/i-16:0) => DG(10:0/i-16:0/0:0) + Phosphate; enzyme: Lipin 1 (LPIN1)
6. Isohexadecanoyl-CoA + DG(10:0/i-16:0/0:0) => Coenzyme A + TG(10:0/i-16:0/i-16:0); enzyme: Diacylglycerol O-acyltransferase 1 (DGAT1)

Linked pathways:
Glycolysis via Dihydroxyacetone phosphate